Selenocompound metabolism in Helicobacter pylori Shi417
Subsystem of 1163739.3 (emmamglass/PATHGENN), a genome-scale metabolic model of Helicobacter pylori Shi417. It holds 6 reactions and 13 genes.
The model file names no subsystems; reactions are grouped by the subsystem or pathway that their identifiers have in BiGG, VMH, KEGG or MetaCyc, so a group may be only a fragment of its pathway.
Identifiers like hps:HPSH_02680 are KEGG genes, often of other species, which seem to stand in for this genome's matching genes.

- 3 NADPH + Selenite + 4 H+ ⇌ 3 NADP + 3 H2O + Selenide in the cytosol. Hydrogen selenide:NADP+ oxidoreductase (EC 1.8.1.-, 1.8.1.9), encoded by hps:HPSH_02680 or hhr:HPSH417_05700 or tsh:Tsac_0928 or mhad:B586_16720.
- Methylselenic acid + 2 NADPH + 3 H+ ⇌ Methaneselenol + 2 H2O + 2 NADP in the cytosol. methaneselenol:NADP+ oxidoreductase (EC 1.8.1.9), encoded by hps:HPSH_02680 or hhr:HPSH417_05700 or tsh:Tsac_0928 or mhad:B586_16720.
- Selenate + ATP ⇌ PPi + Adenylylselenate in the cytosol. ATP:selenate adenylyltransferase (EC 2.7.7.4), encoded by pmob:HG718_01310 or fla:SY85_11130 or ccoi:YSU_00810 or ahu:A6A40_03165 or bra:BRADO1063 or cad:Curi_c25190.
- Selenocystathionine + H2O ⇌ NH3 + Pyruvate + Selenohomocysteine in the cytosol. Selenocystathionine L-homocysteine-lyase (deaminating) (EC 4.4.1.8), encoded by hhr:HPSH417_00510.
- 5-Methyltetrahydropteroyltri-L-glutamate + Selenohomocysteine ⇌ Tetrahydropteroyltri-L-glutamate + Selenomethionine in the cytosol. 5-methyltetrahydropteroyltri-L-glutamate:L-selenohomocysteine Se-methyltransferase (EC 2.1.1.13, 2.1.1.14), encoded by daa:AKL17_2636.
- Selenophosphate + L-Seryl-tRNA(Sec) ⇌ L-Selenocysteinyl-tRNA(Sec) + Phosphate + 2 H+ in the cytosol. Selenocysteine synthase (EC 2.9.1.1), encoded by hhr:HPSH417_07385.

Genes: hps:HPSH_02680, hhr:HPSH417_05700, tsh:Tsac_0928, mhad:B586_16720, pmob:HG718_01310, fla:SY85_11130, ccoi:YSU_00810, ahu:A6A40_03165, bra:BRADO1063, cad:Curi_c25190, daa:AKL17_2636, hhr:HPSH417_00510, hhr:HPSH417_07385